Path2Models BMID000000140612: Propanoate metabolism
Organism: Rhodobacter sphaeroides (strain ATCC 17023 / 2.4.1 / NCIB 8253 / DSM 158)
20 reactions and 27 genes.
The model assigns no subsystems; reactions are grouped by the KEGG pathway of their KEGG reaction, so a group may be only a fragment of its pathway. Arrows are two-way because the pipeline did not curate directions.

reaction | equation | compartment | EC | gene rule | PMID
MNXR341_i: Acetyl-CoA:acetyl-CoA C-acetyltransferase | CoA + acetoacetyl-CoA(4-) ⇌ 2 acetyl-CoA(4-) | intracellular | 2.3.1.16, 2.3.1.9 | RSP_0745 or RSP_1354 or RSP_2197 or RSP_3184 | -
MNXR3607_i: 3-Oxopropanoate:NAD+ oxidoreductase (decarboxylating, CoA-acetylating) | CoA + 3-oxopropanoate + NAD(+) ⇌ NADH(2-) + CO(2) + acetyl-CoA(4-) | intracellular | 1.2.1.-, 1.2.1.18, 1.2.1.27 | RSP_2962 | -
MNXR5704_i: 3-Oxopropanoate:NADP+ oxidoreductase (decarboxylating, CoA-acetylating) | CO(2) + acetyl-CoA(4-) + NADPH ⇌ CoA + 3-oxopropanoate + NADP(+) | intracellular | 1.2.1.-, 1.2.1.18 | RSP_2962 | -
MNXR32735_i: beta-alanine:2-oxoglutarate aminotransferase | 3-oxopropanoate + L-glutamate ⇌ beta-alanine zwitterion + 2-oxoglutarate | intracellular | 2.6.1.19, 2.6.1.55 | RSP_2176C or RSP_2176N | -
MNXR738_i: L-Alanine:3-oxopropanoate aminotransferase | 3-oxopropanoate + L-alanine zwitterion ⇌ beta-alanine zwitterion + pyruvate | intracellular | 2.6.1.18 | RSP_2176C or RSP_2176N | -
MNXR8994_i: 3-oxopropanoate:NADP+ oxidoreductase (CoA-malonylating) | H(+) + malonyl-CoA(5-) + NADPH ⇌ CoA + 3-oxopropanoate + NADP(+) | intracellular | 1.2.1.-, 1.2.1.18, 1.2.1.75 | RSP_2962 | -
MNXR358_i: Acetyl-CoA:carbon-dioxide ligase (ADP-forming) | H(+) + malonyl-CoA(5-) + ADP + phosphate ⇌ acetyl-CoA(4-) + ATP + bicarbonate | intracellular | 6.4.1.2 | RSP_0190 or RSP_0191 or RSP_0929 or RSP_1772 | -
MNXR4384_i: Propanoyl-CoA:carbon-dioxide ligase (ADP-forming) | H(+) + (S)-methylmalonyl-CoA(5-) + ADP + phosphate ⇌ ATP + bicarbonate + propionyl-CoA(4-) | intracellular | 6.4.1.3 | RSP_2189 or RSP_2191 | -
MNXR3609_i: (S)-Methylmalonate semialdehyde:NAD+ oxidoreductase (CoA-propanoylating) | CoA + NAD(+) + (S)-methylmalonate semialdehyde ⇌ NADH(2-) + CO(2) + propionyl-CoA(4-) | intracellular | 1.2.1.27 | RSP_2962 | -
MNXR15324_i: 3-Oxopropanoate:NAD+ oxidoreductase (decarboxylating, CoA-acetylating) | H(+) + NADH(2-) + (R)-methylmalonyl-CoA(5-) ⇌ CoA + NAD(+) + (S)-methylmalonate semialdehyde | intracellular | 1.2.1.18 | RSP_2962 | -
MNXR15038_i: Propane-1,3-diol:NAD+ 1-oxidoreductase | H(+) + NADH(2-) + propanal ⇌ propan-1-ol + NAD(+) | intracellular | 1.1.1.1, 1.1.1.202 | MetaCyc_GJAS_2637_MONOMER or MetaCyc_GJAS_3664_MONOMER or MetaCyc_GJAS_417_MONOMER or MetaCyc_GJAS_1483_MONOMER | -
MNXR4501_i: propanoyl-CoA:phosphate propanoyltransferase | CoA + propanoyl phosphate ⇌ propionyl-CoA(4-) + phosphate | intracellular | 2.3.1.8, 2.3.1.n10 | RSP_1255 or RSP_4009 | -
MNXR5630_i: Propionyladenylate:CoA propionyltransferase | H(+) + AMP + propionyl-CoA(4-) ⇌ CoA + propanoyl-AMP(1-) | intracellular | 6.2.1.1, 6.2.1.17 | RSP_1592 or RSP_0579 | -
MNXR5887_i: ATP:propanoate adenylyltransferase | H(+) + ATP + propionate ⇌ diphosphate(3-) + propanoyl-AMP(1-) | intracellular | 2.8.3.1, 6.2.1.1, 6.2.1.17 | RSP_1592 or RSP_0579 | -
MNXR4458_i: 3-Hydroxypropionyl-CoA hydro-lyase | H2O + acryloyl-CoA(4-) ⇌ 3-hydroxypropanoyl-CoA(4-) | intracellular | 4.2.1.116, 4.2.1.17 | RSP_2196 | -
MNXR4375_i: ATP:propanoate phosphotransferase | ATP + propionate ⇌ propanoyl phosphate + ADP | intracellular | 2.7.2.1, 2.7.2.15 | RSP_1254 | -
MNXR4958_i: Succinate:CoA ligase (ADP-forming) | ADP + phosphate + succinyl-CoA(5-) ⇌ CoA + succinate(2-) + ATP | intracellular | 6.2.1.4, 6.2.1.5 | RSP_0966 or RSP_0967 | -
MNXR55927_i: Succinate:CoA ligase (GDP-forming) | H(+) + CoA + succinate(2-) + GTP ⇌ GDP(2-) + phosphate + succinyl-CoA(5-) | intracellular | 6.2.1.4 | RSP_0966 or RSP_0967 | -
MNXR3604_i: (R)-Methylmalonyl-CoA CoA-carbonylmutase | succinyl-CoA(5-) ⇌ (R)-methylmalonyl-CoA(5-) | intracellular | 5.4.99.2 | RSP_2192 | -
MNXR3601_i: Methylmalonyl-CoA epimerase | (R)-methylmalonyl-CoA(5-) ⇌ (S)-methylmalonyl-CoA(5-) | intracellular | 5.1.99.1 | RSP_0812 | -

Genes: RSP_0966, RSP_0967, RSP_0745, RSP_1354, RSP_2197, RSP_3184, RSP_2192, RSP_0812, RSP_2189, RSP_2191, RSP_2962, RSP_2196, RSP_2176C, RSP_2176N, RSP_0190, RSP_0191, RSP_0929, RSP_1772, RSP_1255, RSP_4009, RSP_1592, RSP_0579, RSP_1254, MetaCyc_GJAS_2637_MONOMER, MetaCyc_GJAS_3664_MONOMER, MetaCyc_GJAS_417_MONOMER, MetaCyc_GJAS_1483_MONOMER